Methionine and cysteine metabolism in Streptococcus mitis SK1080
Subsystem of AGORA2 Streptococcus mitis SK1080, a genome-scale metabolic model of Streptococcus mitis SK1080, version 2.01. It holds 25 reactions and 32 genes.

reaction | equation | compartment | EC | gene rule | PMID
5MTHCYST: Methyltransferase | 5 Methyltetrahydropteroyltri L glutamate + S-Adenosyl-L-homocysteine + H+ ⇌ S-Adenosyl-L-methionine + Tetrahydropteroyltri L glutamate | cytosol | 2.1.1.- | HMPREF9957_RS09545 | -
AMTH3A3CPT: S-adenosyl-L-methionine:S-adenosyl-L-methionine 3-amino-3-carboxypropyltransferase | 3 S-Adenosyl-L-methionine ⇌ 3 5-Methylthioadenosine + 4 H+ + Nicotianamine | cytosol | - | HMPREF9957_RS11765 | -
AHC: Adenosylhomocysteinase | S-Adenosyl-L-homocysteine + H2O ⇌ Adenosine + L-homocysteine | cytosol | 3.3.1.1 | HMPREF9957_RS11585 or WP_000844710.1 or HMPREF9957_RS09415 or WP_000233709.1 or WP_000158735.1 | -
AHSERL3: O-Acetyl-L-homoserine acetate-lyase | O-Acetyl-L-homoserine + Reduced thioredoxin + thiosulfate(2-) ⇌ Acetate + H+ + L-homocysteine + Sulfite + Oxidized thioredoxin | cytosol | 2.5.1.49 | HMPREF9957_RS06010 | -
CYSS3r: cysteine synthase (Thiosulfate) | O-Acetyl-L-serine + Reduced thioredoxin + thiosulfate(2-) ⇌ Acetate + L-cysteine + H+ + Sulfite + Oxidized thioredoxin | cytosol | 2.5.1.47 | HMPREF9957_RS11765 | -
CYSDS: Cysteine Desulfhydrase | L-cysteine + H2O → Hydrogen sulfide + Ammonium + Pyruvate | cytosol | 4.4.1.1 | HMPREF9957_RS10150 | -
AHSERL2: O-acetylhomoserine (thiol)-lyase | O-Acetyl-L-homoserine + Hydrogen sulfide → Acetate + H+ + L-homocysteine | cytosol | 2.5.1.49 | 1008453.3.649.peg | -
CYSTS: Cystathionine Beta-Synthase | L-homocysteine + L-serine → L-cystathionine + H2O | cytosol | 4.2.1.22 | 1008453.3.1738_5.peg | -
CYSTL: cystathionine b-lyase | L-cystathionine + H2O → L-homocysteine + Ammonium + Pyruvate | cytosol | 4.4.1.8 | 1008453.3.1419_18.peg | -
METSr: 5-MethyltetrahydrofolateL-homocysteine S-methyltransferase | 5-Methyltetrahydrofolate + L-homocysteine ⇌ H+ + L-methionine + 5,6,7,8-Tetrahydrofolate | cytosol | 2.1.1.13 | - | -
METAT: Methionine Adenosyltransferase | ATP + H2O + L-methionine → S-Adenosyl-L-methionine + phosphate + Diphosphate | cytosol | 2.5.1.6 | HMPREF9957_RS10415 | -
METSOXR1r: L-methionine-S-oxide reductase, reversible | L-Methionine Sulfoxide + Reduced thioredoxin ⇌ H2O + L-methionine + Oxidized thioredoxin | cytosol | 1.8.4.13, 1.8.4.14 | HMPREF9957_RS07895 or HMPREF9957_RS10080 | -
MTHPTGHM: 5 methyltetrahydropteroyltriglutamate homocysteine S methyltransferase | 5 Methyltetrahydropteroyltri L glutamate + L-homocysteine → L-methionine + Tetrahydropteroyltri L glutamate | cytosol | 2.1.1.14 | 1008453.3.1296_18.peg | -
SLBSL: 3-sulfolactate bisulfite-lyase | 3-Sulfolactate ⇌ H+ + Pyruvate + Sulfite | cytosol | - | WP_000365359.1 or WP_000157153.1 or HMPREF9957_RS05690 | -
SHSL1r: O-succinylhomoserine lyase reversible | L-cysteine + O-Succinyl-L-homoserine ⇌ L-cystathionine + H+ + Succinate | cytosol | 4.2.99.9 | HMPREF9957_RS09990 or WP_000031939.1 | -
CYSS: cysteine synthase | O-Acetyl-L-serine + Hydrogen sulfide → Acetate + L-cysteine + H+ | cytosol | 2.5.1.47 | 1008453.3.1738_5.peg | -
METB1: O-Acetyl-L-homoserine succinate-lyase (adding cysteine) | O-Acetyl-L-homoserine + L-cysteine → Acetate + L-cystathionine + H+ | cytosol | 2.5.1.48 | 1008453.3.1387.peg | -
SHSL2: O-succinylhomoserine lyase (H2S), irreversible | Hydrogen sulfide + O-Succinyl-L-homoserine → H+ + L-homocysteine + Succinate | cytosol | 4.2.99.9 | HMPREF9957_RS06010 | -
AHCYSNS_r: S-adenosylhomocysteine nucleosidase reversible | S-Adenosyl-L-homocysteine + H2O ⇌ Adenine + S-Ribosyl-L-homocysteine | cytosol | 3.2.2.9 | HMPREF9957_RS10770 and HMPREF9957_RS10770 | -
RHCCE: S-ribosylhomocysteine cleavage enzyme | S-Ribosyl-L-homocysteine → 4,5-dihydroxy-2,3-pentanedione + L-homocysteine | cytosol | 4.4.1.21 | HMPREF9957_RS08765 or WP_000032548.1 | -
HSST: homoserine O-succinyltransferase | L-homoserine + Succinyl-CoA → CoA + O-Succinyl-L-homoserine | cytosol | 2.3.1.46 | 1008453.3.1332.peg | -
SHSL4: O-succinylhomoserine lyase (elimination) | H2O + O-Succinyl-L-homoserine → 2-Oxobutanoate + H+ + Ammonium + Succinate | cytosol | - | WP_000031939.1 or HMPREF9957_RS09990 | -
MCLOR: 3-Mercaptolactate:NAD+ Oxidoreductase | 3-Mercaptolactate + NAD+ ⇌ H+ + 3-mercaptopyruvate + NADH | cytosol | 1.1.1.27 | HMPREF9957_RS06030 or WP_000204726.1 | -
SERATi: Serine acetyltransferase (EC 2.3.1.30) | Acetyl-CoA + L-serine → O-Acetyl-L-serine + CoA | cytosol | 2.3.1.30 | 1008453.3.1299_1.peg or 1008453.3.1672_3.peg | -
r0060: L-Serine Ammonia-Lyase Ec:4.3.1.17 | L-serine → Ammonium + Pyruvate | cytosol | 4.3.1.17 | HMPREF9957_RS03785 and HMPREF9957_RS03780 | -